One subsystem of KBase model GCF_000283595.1, a genome-scale metabolic model of Rickettsia japonica YH: 26 reactions and 6 genes.
The model file names no subsystems; reactions are grouped by the subsystem or pathway that their identifiers have in BiGG, VMH, KEGG or MetaCyc, so a group may be only a fragment of its pathway.

1. ATP:AMP phosphotransferase, EC 2.7.4.3
   ATP + AMP + H+ ⇌ 2 ADP  (cytosol)
   Genes: RJP_RS05125
   KEGG R00127

2. rxn04457
   5-Hydroxy-2-oxo-4-ureido-2,5-dihydro-1H-imidazole-5-carboxylate → CO2 + (R)-Allantoin  (cytosol)
   KEGG R06605

3. ATP:GDP phosphotransferase, EC 2.7.4.6
   ATP + GDP ⇌ ADP + GTP  (cytosol)
   Genes: ndk [RJP_RS00490]
   KEGG R00330

4. ATP:(d)GMP phosphotransferase, EC 2.7.4.12, 2.7.4.8
   ATP + H+ + dGMP ⇌ ADP + dGDP  (cytosol)
   Genes: gmk [RJP_RS06085]
   KEGG R02090

5. ATP:dGDP phosphotransferase, EC 2.7.4.6
   ATP + dGDP ⇌ ADP + dGTP  (cytosol)
   Genes: ndk [RJP_RS00490]
   KEGG R01857

6. 1-(5-Phosphoribosyl)-5-amino-4-carboxyimidazole:L-aspartate ligase (ADP-forming), EC 6.3.2.6
   ATP + L-Aspartate + 5'-Phosphoribosyl-4-carboxy-5-aminoimidazole → ADP + Phosphate + H+ + SAICAR  (cytosol)
   Genes: RJP_RS01580
   KEGG R04591

7. 1-(5'-Phosphoribosyl)-5-amino-4-(N-succinocarboxamide)-imidazole AMP-lyase, EC 4.3.2.2
   SAICAR → H+ + Fumarate + AICAR  (cytosol)
   KEGG R04559

8. 10-Formyltetrahydrofolate:5'-phosphoribosyl-5-amino-4-imidazolecarboxamide formyltransferase, EC 2.1.2.3
   10-Formyltetrahydrofolate + AICAR → Tetrahydrofolate + FAICAR  (cytosol)
   KEGG R04560

9. IMP 1,2-hydrolase (decyclizing), EC 2.1.2.3, 3.5.4.10
   FAICAR → H2O + IMP  (cytosol)
   KEGG R01127

10. AMP aminohydrolase, EC 3.5.4.17, 3.5.4.6
   NH3 + IMP → H2O + AMP + H+  (cytosol)
   KEGG R00181

11. ATP:IDP phosphotransferase, EC 2.7.4.6
   ATP + IDP ⇌ ADP + ITP  (cytosol)
   Genes: ndk [RJP_RS00490]
   KEGG R00722

12. 2'-Deoxyadenosine 5'-diphosphate:oxidized-thioredoxin 2'-oxidoreductase, EC 1.17.4.1
   ADP + trdrd → H2O + dADP + trdox  (cytosol)
   Genes: RJP_RS03445 or RJP_RS03430
   KEGG R02017

13. ATP:dAMP phosphotransferase, EC 2.7.4.11, 2.7.4.3
   ATP + H+ + dAMP ⇌ ADP + dADP  (cytosol)
   Genes: RJP_RS05125
   KEGG R01547

14. ATP:dADP phosphotransferase, EC 2.7.4.6
   ATP + dADP ⇌ ADP + dATP  (cytosol)
   Genes: ndk [RJP_RS00490]
   KEGG R01137

15. 2'-Deoxyguanosine 5'-diphosphate:oxidized-thioredoxin 2'-oxidoreductase, EC 1.17.4.1
   GDP + trdrd → H2O + dGDP + trdox  (cytosol)
   Genes: RJP_RS03445 or RJP_RS03430
   KEGG R02019

16. xanthine:NAD+ oxidoreductase, EC 1.1.1.204, 1.17.1.4
   NADH + H+ + Urate → H2O + NAD + XAN  (cytosol)
   KEGG R02103

17. XMP:pyrophosphate phosphoribosyltransferase, EC 2.4.2.22, 2.4.2.8
   PRPP + XAN → PPi + H+ + XMP  (cytosol)
   KEGG R02142

18. Xanthosine-5'-phosphate:ammonia ligase (AMP-forming), EC 6.3.4.1, 6.3.5.2
   ATP + NH3 + XMP → PPi + AMP + 3 H+ + GMP  (cytosol)
   KEGG R01230

19. ATP:GMP phosphotransferase, EC 2.7.4.8
   ATP + H+ + GMP ⇌ ADP + GDP  (cytosol)
   Genes: gmk [RJP_RS06085]
   KEGG R00332

20. Ribose-5-phosphate:ammonia ligase (ADP-forming), EC 6.3.4.7
   ATP + NH3 + ribose-5-phosphate → ADP + Phosphate + H+ + 5-Phosphoribosylamine  (cytosol)
   KEGG R01053

21. 5-Phospho-D-ribosylamine:glycine ligase (ADP-forming), EC 6.3.4.13
   ATP + Glycine + 5-Phosphoribosylamine → ADP + Phosphate + H+ + GAR  (cytosol)
   KEGG R04144

22. 10-Formyltetrahydrofolate:5'-phosphoribosylglycinamide formyltransferase, EC 2.1.2.2
   10-Formyltetrahydrofolate + GAR → H+ + Tetrahydrofolate + N-Formyl-GAR  (cytosol)
   KEGG R04325

23. 5'-Phosphoribosylformylglycinamide:L-glutamine amido-ligase (ADP-forming), EC 6.3.5.3
   H2O + ATP + L-Glutamine + N-Formyl-GAR → ADP + Phosphate + L-Glutamate + H+ + 5'-Phosphoribosylformylglycinamidine  (cytosol)
   KEGG R04463

24. 2-(Formamido)-N1-(5-phosphoribosyl)acetamidine cyclo-ligase (ADP-forming), EC 6.3.3.1
   ATP + 5'-Phosphoribosylformylglycinamidine → ADP + Phosphate + H+ + AIR  (cytosol)
   KEGG R04208

25. AMP phosphoribohydrolase, EC 3.2.2.4
   ribose-5-phosphate + Adenine → H2O + AMP  (cytosol)
   KEGG R00182

26. (S)-ureidoglycolate amidohydrolase (decarboxylating), EC 3.5.1.116, 3.5.3.19
   CO2 + 2 NH3 + Glyoxalate → H2O + 2 H+ + Ureidoglycolate  (cytosol)
   KEGG R00469

Genes: RJP_RS05125, ndk, gmk, RJP_RS01580, RJP_RS03445, RJP_RS03430

Subsystem: Purine metabolism